One subsystem of Lactobacillus acetotolerans DSM 20749 = JCM 3825 (Tjmoutinho/Lactobacillus), a genome-scale metabolic model of Lactobacillus acetotolerans DSM 20749 = JCM 3825: 3 reactions and 3 genes.
The model file names no subsystems; reactions are grouped by the subsystem or pathway that their identifiers have in BiGG, VMH, KEGG or MetaCyc, so a group may be only a fragment of its pathway.

reaction | equation | compartment | EC | gene rule | PMID
ATP:acetate phosphotransferase | ATP + Acetate <-> ADP + Acetylphosphate | cytosol | 2.7.2.1, 2.7.2.15 | 1423714_._4_._peg_._876 | -
acetyl-CoA:phosphate acetyltransferase | Phosphate + Acetyl-CoA <-> CoA + Acetylphosphate | cytosol | 2.3.1.8 | 1423714_._4_._peg_._654 | -
L-arginine:taurine amidinotransferase | L-Arginine + Taurine <-> Ornithine + Taurocyamine | cytosol | 2.1.4.1 | 1423714_._4_._peg_._843 | -

Genes: 1423714_._4_._peg_._876, 1423714_._4_._peg_._843, 1423714_._4_._peg_._654

Subsystem: Taurine and hypotaurine metabolism